Lactobacillus sp. UMNPBX18 (Tjmoutinho/Lactobacillus): Exchange and demand reactions
Organism: Lactobacillus sp. UMNPBX18
93 reactions.

Boundary reactions, extracellular, both ways: H+; L-methionine R-oxide; Pb; Glycine; L-alanylglycine; ala-L-Thr-L; ala-L-glu-L; Salicin; Cd2+; GLUM; D-Fructose; H2O; L-Glutamate; Na+; Cu2+; D-Mannitol; Cys-Gly; GLCN; NH3; L-Arginine; Ornithine; Fe2+; Maltose; Glycerol; Gly-Met; Phosphate; L-Methionine; Zn2+; ala-L-asp-L; D-Glucose; Sucrose; Dulcose; Gly-Phe; D-Serine; GABA; L-Serine; D-Methionine; N-Acetyl-D-glucosamine; Gly-Cys; Ursin; XAN; Gly-Gln; Riboflavin; Sorbitol; D-Alanine; Galactose; Mg; L-Malate; D-Mannose; L-Lysine; Gly-Tyr; fe3; Mn2+; Co2+; L-Methionine S-oxide; Cl-; 2-Oxoglutarate; Hg2+; Ala-Leu; gly-asp-L; TRHL; HYXN; gly-pro-L; Gly-Leu; BIOT; O2; gly-glu-L; Ala-Gln; Uracil; L-Glutamine; met-L-ala-L; gly-asn-L; K+; Ala-His; Thiamin; CELB; CO2; Folate; Dephospho-CoA; ocdca; NADP; Guanosine; L-Valine; CoA; Sulfate; 4-Hydroxybenzoate; L-Isoleucine; Spermidine; Heme; Menaquinone 7; L-Tryptophan; Ca2+.
Boundary reactions, cytosol, both ways: Biomass.